SRR9220741.asm1 (Gibbons-Lab/2021_microbiome_course_data): Fatty acid activation
Organism: an organism or community that the file does not name
7 reactions and 7 genes.
The model file names no subsystems; reactions are grouped by the subsystem or pathway that their identifiers have in BiGG, VMH, KEGG or MetaCyc, so a group may be only a fragment of its pathway.

1. Fatty acid  CoA ligase  hexadecanoate (FACOAL160), EC 6.2.1.3
   ATP + Coenzyme A + Hexadecanoate (n-C16:0) → AMP + Palmitoyl-CoA (n-C16:0CoA) + Diphosphate  (cytosol)
   Genes: k141_21_190 or k141_21_191 or k141_21_306 or k141_21_68 or k141_23_46 or k141_24_98

2. Fatty acid  CoA ligase  hexadecenoate (FACOAL161)
   ATP + Coenzyme A + Hexadecenoate (n-C16:1) → AMP + Hexadecenoyl-CoA (n-C16:1CoA) + Diphosphate  (cytosol)
   Genes: k141_21_191 or k141_21_306 or k141_21_68 or k141_23_46 or k141_24_98

3. Fatty acid  CoA ligase  octadecanoate (FACOAL180), EC 6.2.1.3
   ATP + Coenzyme A + Octadecanoate (n-C18:0) → AMP + Diphosphate + Stearoyl-CoA (n-C18:0CoA)  (cytosol)
   Genes: k141_21_191 or k141_21_306 or k141_21_68 or k141_23_46 or k141_24_98

4. Fatty acid  CoA ligase  octadecenoate (FACOAL181)
   ATP + Coenzyme A + Octadecenoate (n-C18:1) → AMP + Octadecenoyl-CoA (n-C18:1CoA) + Diphosphate  (cytosol)
   Genes: k141_16_57 or k141_21_191 or k141_21_306 or k141_21_68 or k141_23_46 or k141_24_98

5. Fatty-acid--CoA ligase (FACOAL1812)
   ATP + Coenzyme A + Vaccenic acid → AMP + Diphosphate + Vaccenyl coenzyme A  (cytosol)
   Genes: k141_21_191 or k141_24_98

6. Linoleic acid:CoA ligase (AMP-forming) (FACOAL1821), EC 6.2.1.3
   ATP + Coenzyme A + Linoleic acid (all cis C18:2) n-6 → AMP + Linoleic coenzyme A + Diphosphate  (cytosol)
   Genes: k141_21_191 or k141_21_306 or k141_21_68 or k141_23_46 or k141_24_98

7. Fatty-acid--CoA ligase (octanoate) (FACOAL80), EC 6.2.1.3
   ATP + Coenzyme A + Octanoate (n-C8:0) → AMP + Octanoyl-CoA (n-C8:0CoA) + Diphosphate  (cytosol)
   Genes: k141_21_191 or k141_21_306 or k141_21_68 or k141_23_46 or k141_24_98